AGORA2 Staphylococcus aureus M0340: Naphthalene degradation
Organism: Staphylococcus aureus M0340
3 reactions and 1 gene.

1. salicylate,NADH:oxygen oxidoreductase, EC 1.14.13.1
   4-Hydroxymethylsalicylate + 2 H+ + NADH + O2 => 4-Hydroxymethylcatechol + CO2 + H2O + NAD+  (cytosol)
   Genes: SYQ_RS04685

2. salicylate,NADH:oxygen oxidoreductase, EC 1.14.13.1
   2 H+ + m-Cresotic acid + NADH + O2 => 4-Methylcatechol + CO2 + H2O + NAD+  (cytosol)
   Genes: SYQ_RS04685

3. salicylate,NADH:oxygen oxidoreductase, EC 1.14.13.1
   3-Methylsalicylate + 2 H+ + NADH + O2 => 3-Methylcatechol + CO2 + H2O + NAD+  (cytosol)
   Genes: SYQ_RS04685